incomplete reductive TCA cycle in an organism or community that the file does not name
Subsystem of CC (cumbof/muODE), a genome-scale metabolic model of an organism or community that the file does not name. It holds 13 reactions and 1 gene.

1. (S)-malate hydro-lyase (fumarate-forming), EC 4.2.1.2
   L-Malate ⇌ H2O + Fumarate  (cytosol)
   Genes: CP102277_1_1824

2. fumarate reductase, EC 1.3.5.1
   Fumarate + Menaquinol 8 → Succinate + Menaquinone 8  (cytosol)

3. Succinate:CoA ligase (ADP-forming), EC 6.2.1.5
   ATP + CoA + Succinate ⇌ Phosphate + ADP + Succinyl-CoA  (cytosol)

4. fumarate reductase complex (i.e. FRD, involved in anaerobic respiration, repressed in aerobic respiration), EC 1.3.5.1
   Succinate + Ubiquinone-8 → Fumarate + Ubiquinol-8  (cytosol)

5. fumarate reductase, EC 1.3.5.1
   Fumarate + 2-Demethylmenaquinol 8 → Succinate + 2-Demethylmenaquinone 8  (cytosol)

6. Succinic dehydrogenase, EC 1.3.5.1
   Succinate + Ubiquinone-6 → Fumarate + Ubiquinol-6  (cytosol)

7. fumarate reductase, EC 1.3.5.1
   Fumarate + Menaquinol6 → Succinate + Menaquinone6  (cytosol)

8. succinate dehydrogenase (menaquinol 7:0 proton), EC 1.3.5.1
   Fumarate [cytosol] + mql7 [extracellular space] ⇌ Succinate [cytosol] + Menaquinone 7 [extracellular space]

9. succinate dehydrogenase (methylmenaquinol 7: 0proton), EC 1.3.5.1
   Fumarate [cytosol] + methymenaquinol 7 [extracellular space] → Succinate [cytosol] + methylmenaquinone 7 [extracellular space]

10. Itaconate:CoA ligase (ADP-forming), EC 6.2.1.5
   H+ + ATP + CoA + Itaconate ⇌ Phosphate + ADP + Itaconyl-CoA  (cytosol)

11. pyruvate ferredoxin oxidoreductase, EC 1.2.7.1
   H+ + CO2 + Acetyl-CoA + 2 Reducedferredoxin ⇌ Pyruvate + CoA + 2 Oxidizedferredoxin  (cytosol)

12. PDH2, EC 1.2.7.1
   2 H+ + Pyruvate + FMN + CoA → CO2 + Acetyl-CoA + FMNH2  (cytosol)

13. 2-oxobutanoate:ferredoxin 2-oxidoreductase (CoA-propionylating), EC 1.2.7.1
   CoA + 2-Oxobutyrate + 2 Oxidizedferredoxin → H+ + CO2 + Propionyl-CoA + 2 Reducedferredoxin  (cytosol)